One subsystem of Model Exported from COBRA Toolbox (turnbaughlab/2022_Elenta_metabolicReconstructions), a genome-scale metabolic model of an organism or community that the file does not name: 21 reactions and 22 genes.

1. 5-Formyltetrahydrofolate:L-glutamate N-formiminotransferase
   5-formyltetrahydrofolate(2-) + L-glutamate <-> H+ + N-Formyl-L-glutamate + 5,6,7,8-Tetrahydrofolate  (cytoplasm)
   Genes: Eggerthella_lenta_ATCC25559.CDS.92_CDS or Eggerthella_lenta_ATCC25559.CDS.92

2. TetrahydrofolateL-glutamate gamma-ligase (ADP-forming), EC 6.3.2.17
   ATP + L-glutamate + 5,6,7,8-Tetrahydrofolate -> ADP + H+ + phosphate + Tetrahydrofolyl-[Glu](2)  (cytoplasm)
   Genes: (Eggerthella_lenta_ATCC25559.CDS.2176 or Eggerthella_lenta_ATCC25559.CDS.2176_CDS) and (Eggerthella_lenta_ATCC25559.CDS.2176 or Eggerthella_lenta_ATCC25559.CDS.2176_CDS)

3. Formate-Tetrahydrofolate Ligase
   ATP + Formate + 5,6,7,8-Tetrahydrofolate -> 10-Formyltetrahydrofolate + ADP + phosphate  (cytoplasm)
   Genes: Eggerthella_lenta_ATCC25559.CDS.2237_CDS or Eggerthella_lenta_ATCC25559.CDS.2237

4. Folylpolyglutamate Synthetase (10Fthf)
   10-Formyltetrahydrofolate + ATP + 4 L-glutamate -> 10-formyltetrahydrofolate-[Glu](5) + ADP + 3 H2O + H+ + phosphate  (cytoplasm)
   Genes: (Eggerthella_lenta_ATCC25559.CDS.2176 or Eggerthella_lenta_ATCC25559.CDS.2176_CDS) and (Eggerthella_lenta_ATCC25559.CDS.2176 or Eggerthella_lenta_ATCC25559.CDS.2176_CDS)

5. Methenyltetrahydrofolate Cyclohydrolase, EC 1.5.1.15, 3.5.4.9
   H2O + 5,10-Methenyltetrahydrofolate <-> 10-Formyltetrahydrofolate + H+  (cytoplasm)
   Genes: Eggerthella_lenta_ATCC25559.CDS.2237 or Eggerthella_lenta_ATCC25559.CDS.2237_CDS or ((Eggerthella_lenta_ATCC25559.CDS.2233_CDS or Eggerthella_lenta_ATCC25559.CDS.2233) and (Eggerthella_lenta_ATCC25559.CDS.2233 or Eggerthella_lenta_ATCC25559.CDS.2233_CDS))

6. Glutamate formiminotransferase (EC 2.1.2.5) @ Glutamate formyltransferase
   5-Formiminotetrahydrofolate + L-glutamate <-> N-Formimidoyl-L-glutamate + H+ + 5,6,7,8-Tetrahydrofolate  (cytoplasm)
   Genes: Eggerthella_lenta_ATCC25559.CDS.92 or Eggerthella_lenta_ATCC25559.CDS.92_CDS

7. Glycine Cleavage System, EC 1.4.4.2, 1.8.1.4, 2.1.2.10
   Glycine + NAD+ + 5,6,7,8-Tetrahydrofolate -> CO2 + 5,10-Methylenetetrahydrofolate + NADH + Ammonium  (cytoplasm)
   Genes: Eggerthella_lenta_ATCC25559.CDS.2775 or Eggerthella_lenta_ATCC25559.CDS.2775_CDS

8. Methylenetetrahydrofolate Dehydrogenase (NADP), EC 1.5.1.5
   5,10-Methylenetetrahydrofolate + NADP+ <-> 5,10-Methenyltetrahydrofolate + NADPH  (cytoplasm)
   Genes: (Eggerthella_lenta_ATCC25559.CDS.2233_CDS or Eggerthella_lenta_ATCC25559.CDS.2233) and (Eggerthella_lenta_ATCC25559.CDS.2233_CDS or Eggerthella_lenta_ATCC25559.CDS.2233)

9. aminomethyltransferase
   5-formyltetrahydrofolate(2-) + H+ <-> H2O + 5,10-Methenyltetrahydrofolate  (cytoplasm)
   Genes: Eggerthella_lenta_ATCC25559.CDS.2775_CDS or Eggerthella_lenta_ATCC25559.CDS.2775

10. Formiminotetrahydrofolate Cyclodeaminase (Ec 4.3.1.4)
   5-Formiminotetrahydrofolate + 2 H+ <-> 5,10-Methenyltetrahydrofolate + Ammonium  (cytoplasm)
   Genes: Eggerthella_lenta_ATCC25559.CDS.2234 or Eggerthella_lenta_ATCC25559.CDS.2234_CDS

11. rxn03005
   N2-Formyl-N1-(5-phospho-D-ribosyl)glycinamide + 2 H+ + 5,6,7,8-Tetrahydrofolate <-> N1-(5-Phospho-D-ribosyl)glycinamide + H2O + 5,10-Methenyltetrahydrofolate  (cytoplasm)
   Genes: Eggerthella_lenta_ATCC25559.CDS.2775_CDS or Eggerthella_lenta_ATCC25559.CDS.2775

12. Meso-diaminopimelate D-dehydrogenase
   meso-2,6-Diaminoheptanedioate + H2O + NADP+ <-> H+ + L-2-Amino-6-oxopimelate + NADPH + Ammonium  (cytoplasm)
   Genes: Eggerthella_lenta_ATCC25559.CDS.836_CDS or Eggerthella_lenta_ATCC25559.CDS.836

13. dihydropteroate synthase
   2-Amino-4-hydroxy-6-hydroxymethyl-7,8-dihydropteridine + 4-Aminobenzoate -> Dihydropteroate + H2O  (cytoplasm)
   Genes: Eggerthella_lenta_ATCC25559.CDS.2271_CDS or Eggerthella_lenta_ATCC25559.CDS.2271

14. dihydrofolate synthase, EC 6.3.2.12, 6.3.2.17
   ATP + Dihydropteroate + L-glutamate -> ADP + 7,8-Dihydrofolate + H+ + phosphate  (cytoplasm)
   Genes: (Eggerthella_lenta_ATCC25559.CDS.2176 or Eggerthella_lenta_ATCC25559.CDS.2176_CDS) and (Eggerthella_lenta_ATCC25559.CDS.2176 or Eggerthella_lenta_ATCC25559.CDS.2176_CDS)

15. dihydropteroate synthase, EC 2.5.1.15
   2-Amino-4-hydroxy-6-hydroxymethyl-7,8-dihydropteridine diphosphate + 4-Aminobenzoate -> Dihydropteroate + Diphosphate  (cytoplasm)
   Genes: Eggerthella_lenta_ATCC25559.CDS.2271 or Eggerthella_lenta_ATCC25559.CDS.2271_CDS

16. tetrahydrofolate NADP oxidoreductase, reversed
   Folate + H+ + 2 NADPH -> 2 NADP+ + 5,6,7,8-Tetrahydrofolate  (cytoplasm)

17. 5-Formethyltetrahydrofolate Cyclo-Ligase, EC 6.3.3.2
   5-formyltetrahydrofolate(2-) + ATP -> ADP + 5,10-Methenyltetrahydrofolate + phosphate  (cytoplasm)
   Genes: Eggerthella_lenta_ATCC25559.CDS.2893 or Eggerthella_lenta_ATCC25559.CDS.2893_CDS

18. GTP 7, 8-8, 9-Dihydrolase, EC 3.5.4.16
   GTP + H2O -> Formamidopyrimidine nucleoside triphosphate  (cytoplasm)
   Genes: Eggerthella_lenta_ATCC25559.CDS.2927_CDS or Eggerthella_lenta_ATCC25559.CDS.2927 or Eggerthella_lenta_ATCC25559.CDS.1646_CDS or Eggerthella_lenta_ATCC25559.CDS.1646

19. Formamidopyrimidine Nucleoside Triphosphate 7, 8-8, 9-Dihydrolase, EC 3.5.4.16
   Formamidopyrimidine nucleoside triphosphate + H2O -> 2,5-Diaminopyrimidine nucleoside triphosphate + Formate + H+  (cytoplasm)
   Genes: Eggerthella_lenta_ATCC25559.CDS.2927_CDS or Eggerthella_lenta_ATCC25559.CDS.2927 or Eggerthella_lenta_ATCC25559.CDS.1646 or Eggerthella_lenta_ATCC25559.CDS.1646_CDS

20. GTP 7, 8-8, 9-Dihydrolase, EC 3.5.4.16
   2,5-Diaminopyrimidine nucleoside triphosphate -> 2,5-Diamino-6-(5-triphosphoryl-3,4-trihydroxy-2-oxopentyl)- amino-4-oxopyrimidine  (cytoplasm)
   Genes: Eggerthella_lenta_ATCC25559.CDS.2927_CDS or Eggerthella_lenta_ATCC25559.CDS.2927 or Eggerthella_lenta_ATCC25559.CDS.1646 or Eggerthella_lenta_ATCC25559.CDS.1646_CDS

21. 2-Amino-4-Hydroxy-6- (Erythro-1, 2, 3-Trihydroxypropyl) Dihydropteridine Triphosphate 7, 8-8, 9-Dihydrolase, EC 3.5.4.16
   7,8-dihydroneopterin 3-triphosphate(4-) + H2O -> 2,5-Diamino-6-(5-triphosphoryl-3,4-trihydroxy-2-oxopentyl)- amino-4-oxopyrimidine  (cytoplasm)
   Genes: Eggerthella_lenta_ATCC25559.CDS.2927_CDS or Eggerthella_lenta_ATCC25559.CDS.2927 or Eggerthella_lenta_ATCC25559.CDS.1646 or Eggerthella_lenta_ATCC25559.CDS.1646_CDS

Subsystem: Folate metabolism